1953131.0 (lanl/friendlyNets): Lysine biosynthesis
Organism: Armatimonadetes bacterium UBA1398
6 reactions and 8 genes.
The model file names no subsystems; reactions are grouped by the subsystem or pathway that their identifiers have in BiGG, VMH, KEGG or MetaCyc, so a group may be only a fragment of its pathway.

reaction | equation | compartment | EC | gene rule | PMID
rxn01974_c0: LL-2,6-Diaminoheptanedioate 2-epimerase | LL-2,6-Diaminopimelate <=> meso-2,6-Diaminopimelate | cytosol | 5.1.1.7 | MCX8052747.1 | -
rxn02011_c0: UDP-N-acetylmuramoyl-L-alanyl-D-glutamate:(L)-meso-2,6-diaminoheptanedioate gamma-ligase (ADP-forming) | UDP-N-acetylmuramoyl-L-alanyl-D-glutamate + ATP + meso-2,6-Diaminopimelate => UDP-N-acetylmuramoyl-L-alanyl-D-gamma-glutamyl-meso-2-6-diaminopimelate + ADP + Phosphate + H+ | cytosol | 6.3.2.13 | MCX8053899.1 or MCX8053897.1 | -
rxn03164_c0: UDP-N-acetylmuramoyl-L-alanyl-D-glutamyl-meso-2,6-diaminoheptanedioate:D-alanyl-D-alanine ligase(ADP-forming) | ATP + Ala-Ala + UDP-N-acetylmuramoyl-L-alanyl-D-gamma-glutamyl-meso-2-6-diaminopimelate => ADP + Phosphate + H+ + UDP-N-acetylmuramoyl-L-alanyl-D-glutamyl-6-carboxy-L-lysyl-D-alanyl- D-alanine | cytosol | 6.3.2.10, 6.3.2.15 | MCX8053898.1 or MCX8053896.1 or MCX8053564.1 | -
rxn07441_c0: LL-2,6-diaminoheptanedioate:2-oxoglutarate aminotransferase | 2-Oxoglutarate + LL-2,6-Diaminopimelate => tetrahydrodipicolinate + H2O + L-Glutamate + H+ | cytosol | 2.6.1.83 | MCX8052746.1 | -
rxn40037_c0: L-aspartate-4-semialdehyde hydro-lyase [adding pyruvate and cyclizing; (2S,4S)-4-hydroxy-2,3,4,5-tetrahydrodipicolinate-forming] | Pyruvate + L-Aspartate4-semialdehyde <=> (2S,4S)-4-Hydroxy-2,3,4,5-tetrahydrodipicolinate + H2O + H+ | cytosol | 4.3.3.7 | MCX8052503.1 | -
rxn03012_c0: rxn03012 | L-2-Amino-6-oxopimelate => H2O + H+ + tetrahydrodipicolinate | cytosol | 3.5.99.- | - | -

Genes: MCX8052747.1, MCX8053899.1, MCX8053897.1, MCX8052746.1, MCX8053898.1, MCX8053896.1, MCX8053564.1, MCX8052503.1